# Cardiolipin Biosynthesis CL(20:5(5Z,8Z,11Z,14Z,17Z)/20:2(11Z,14Z)/22:5(7Z,10Z,13Z,16Z,19Z)/18:4(6Z,9Z,12Z,15Z)) (SMP0330305)

Organism: Mus musculus
Category: Metabolite Pathway / Metabolic

## Description
Cardiolipin (CL) is an important component of the inner mitochondrial membrane where it constitutes about 20% of the total lipid composition. It is essential for the optimal function of numerous enzymes that are involved in mitochondrial energy metabolism (Wikipedia). Cardiolipin biosynthesis occurs mainly in the mitochondria, but there also exists an alternative synthesis route for CDP-diacylglycerol that takes place in the endoplasmic reticulum. This second route may supplement this pathway. All membrane-localized enzymes are coloured dark green in the image. First, dihydroxyacetone phosphate (or glycerone phosphate) from glycolysis is used by the cytosolic enzyme glycerol-3-phosphate dehydrogenase [NAD(+)] to synthesize sn-glycerol 3-phosphate. Second, the mitochondrial outer membrane enzyme glycerol-3-phosphate acyltransferase esterifies an acyl-group to the sn-1 position of sn-glycerol 3-phosphate to form 1-acyl-sn-glycerol 3-phosphate (lysophosphatidic acid or LPA). Third, the enzyme 1-acyl-sn-glycerol-3-phosphate acyltransferase converts LPA into phosphatidic acid (PA or 1,2-diacyl-sn-glycerol 3-phosphate) by esterifying an acyl-group to the sn-2 position of the glycerol backbone. PA is then transferred to the inner mitochondrial membrane to continue cardiolipin synthesis. Fourth, magnesium-dependent phosphatidate cytidylyltransferase catalyzes the conversion of PA into CDP-diacylglycerol. Fifth, CDP-diacylglycerol--glycerol-3-phosphate 3-phosphatidyltransferase synthesizes phosphatidylglycerophosphate (PGP). Sixth, phosphatidylglycerophosphatase and protein-tyrosine phosphatase dephosphorylates PGP to form phosphatidylglycerol (PG). Last, cardiolipin synthase catalyzes the synthesis of cardiolipin by transferring a phosphatidyl group from a second CDP-diacylglycerol to PG. It requires a divalent metal cation cofactor.

## References
PMID 3027100, PMID 3755721, PMID 3015943, PMID 1721057, PMID 16682971, PMID 16141072